Exchange and demand reactions in Legionella pneumophila subsp. pneumophila str. Thunder Bay
Subsystem of 1199191.3 (emmamglass/PATHGENN), a genome-scale metabolic model of Legionella pneumophila subsp. pneumophila str. Thunder Bay. It holds 42 reactions.

Boundary reactions, cytosol, both ways: Oxalosuccinate; Malonate; H2CO3; N2.
Boundary reactions, extracellular, both ways: Phosphate; Mn2+; Mg; L-Leucine; L-Cysteine; PAN; Riboflavin; Fe2+; L-Valine; L-Methionine; L-Tryptophan; BIOT; K+; L-Arginine; Nicotinamide; L-Lysine; Na+; L-Tyrosine; L-Histidine; HYXN; Pyridoxol; Co2+; L-Isoleucine; Cl-; Folate; Ca2+; L-Alanine; L-Asparagine; L-Aspartate; L-Glutamine; L-Glutamate; Glycine; L-Phenylalanine; L-Proline; L-Serine; L-Threonine; D-Glucose.
Boundary reactions, cytosol, leaves the system: Biomass.